# Flagellar assembly - Alkalihalobacillus sp. AL-G
KEGG pathway alkg02040
Organism: Alkalihalobacillus sp. AL-G (Prokaryotes > Bacteria > Bacilli > Alkalihalobacillus)
The steps and any description are KEGG's general ones. This genome's genes are matched to them by orthology.
Only part of this genome's gene assignments is listed here.
Class: Cellular Processes > Cell motility

[Genes]
  flgB (MOJ78_09795): flagellar basal-body rod protein FlgB [K02387]
  flgC (MOJ78_09800): flagellar basal-body rod protein FlgC [K02388]
  flgD (MOJ78_09845): flagellar basal-body rod modification protein FlgD [K02389]
  flgG (MOJ78_09855): flagellar hook protein FlgE [K02390]
  flgK (MOJ78_18535): flagellar hook-associated protein 1 [K02396]
  flgL (MOJ78_18530): flagellar hook-associated protein 3 FlgL [K02397]
  flgM (MOJ78_18545): negative regulator of flagellin synthesis FlgM [K02398]
  flhA (MOJ78_09910): flagellar biosynthesis protein FlhA [K02400]
  flhB (MOJ78_09905): flagellar biosynthesis protein FlhB [K02401]
  fliE (MOJ78_09805): flagellar hook-basal body complex protein FliE [K02408]
  fliF (MOJ78_09810): flagellar M-ring protein FliF [K02409]
  fliG (MOJ78_09815): flagellar motor switch protein FliG [K02410]
  fliH (MOJ78_09820): flagellar assembly protein FliH [K02411]
  fliI (MOJ78_09825): flagellum-specific ATP synthase [K02412; EC 7.4.2.8]
  fliJ (MOJ78_09830): flagellar protein FliJ [K02413]
  MOJ78_09840: flagellar hook-length control protein FliK [K02414]
  fliL (MOJ78_09865): flagellar protein FliL [K02415]
  fliM (MOJ78_09870): flagellar motor switch protein FliM [K02416]
  fliY (MOJ78_09875): flagellar motor switch protein FliN [K02417]
  fliP (MOJ78_09890): flagellar biosynthesis protein FliP [K02419]
  fliQ (MOJ78_09895): flagellar biosynthesis protein FliQ [K02420]
  fliR (MOJ78_09900): flagellar biosynthesis protein FliR [K02421]
  fliS (MOJ78_18480): flagellar secretion chaperone FliS [K02422]
  MOJ78_03835: transporter substrate-binding domain-containing protein [K02424]
  motA (MOJ78_01510): chemotaxis protein MotA [K02556]
  motB (MOJ78_01505): chemotaxis protein MotB [K02557]
  rpoD (MOJ78_13880): RNA polymerase primary sigma factor [K03086]
  rpoN (MOJ78_18105): RNA polymerase sigma-54 factor [K03092]
